One subsystem of AGORA2 Escherichia coli KTE84, a genome-scale metabolic model of Escherichia coli KTE84, version 2.01: 186 reactions and 5 genes.

reaction | equation | compartment | EC | gene rule | PMID
1-hydroxy S-ibuprofen beta-glucuronidase | 1-hydroxy S-ibuprofen-glucuronide + H2O → 1-hydroxy S-ibuprofen + D-glucuronate + H+ | cytosol | - | 1182690.3.2077_56.peg | -
1-OH-midazolam-glucuronide beta-glucuronidase | 1-OH-midazolam-glucuronide + H2O → 1-OH-midazolam + D-glucuronate | cytosol | - | 1182690.3.2077_56.peg | -
2-hydroxy-atorvastatin-acyl-glucuronide beta-glucuronidase | 2-hydroxy-atorvastatin-acyl-glucuronide + H2O → 2-hydroxy-atorvastatin-acid / ortho-hydroxy-atorvastatin acid + D-glucuronate + H+ | cytosol | - | 1182690.3.2077_56.peg | -
2-hydroxy-atorvastatin-lactone-glucuronide beta-glucuronidase | 2-hydroxy-atorvastatin-lactone-glucuronide + H2O → 2-hydroxy-atorvastatin-lactone / ortho-hydroxy-atorvastatin lactone + D-glucuronate | cytosol | - | 1182690.3.2077_56.peg | -
2-hydroxy-S-ibuprofen beta-glucuronidase | 2-hydroxy S-ibuprofen-glucuronide + H2O → 2-hydroxy-S-ibuprofen + D-glucuronate + H+ | cytosol | - | 1182690.3.2077_56.peg | -
2-Hydroxy Carbamazepine Glucuronide beta-glucuronidase | 2-Hydroxy Carbamazepine Glucuronide + H2O → 2-Hydroxycarbamazepine + D-glucuronate | cytosol | - | 1182690.3.2077_56.peg | -
2-Hydroxymetronidazole Glucuronide beta-glucuronidase | 2-Hydroxymetronidazole Glucuronide + H2O → 2-Hydroxymetronidazole + D-glucuronate | cytosol | - | 1182690.3.2077_56.peg | -
3-hydroxy S-ibuprofen beta-glucuronidase | 3-hydroxy S-ibuprofen-glucuronide + H2O → 3-hydroxy S-ibuprofen + D-glucuronate + H+ | cytosol | - | 1182690.3.2077_56.peg | -
3-Hydroxy Carbamazepine Glucuronide beta-glucuronidase | 3-Hydroxy Carbamazepine Glucuronide + H2O → 3-Hydroxycarbamazepine + D-glucuronate | cytosol | - | 1182690.3.2077_56.peg | -
3-Hydroxydesloratadine Glucuronide beta-glucuronidase | 3-Hydroxydesloratadine Glucuronide + H2O → 3-Hydroxydesloratadine + D-glucuronate | cytosol | - | 1182690.3.2077_56.peg | -
3-Hydroxy N-Desethylamiodarone Glucuronide (3-Hydroxy_MDEA_Glc) (M15) beta-glucuronidase | 3-Hydroxy N-Desethylamiodarone Glucuronide (3-Hydroxy_MDEA_Glc) (M15) + H2O → 3-Hydroxy N-Desethylamiodarone (3-Hydroxy_MDEA) (M8) + D-glucuronate | cytosol | - | 1182690.3.2077_56.peg | -
3-Hydroxymorphinan O-Glucuronide beta-glucuronidase | 3-Hydroxymorphinan O-Glucuronide + H2O → 3-Hydroxymorphinan + D-glucuronate | cytosol | - | 1182690.3.2077_56.peg | -
4-Dehydroxytempol 1-O-Glucuronide beta-glucuronidase | 4-Dehydroxytempol 1-O-Glucuronide + H2O → 4-Dehydroxytempol + D-glucuronate + H+ | cytosol | - | 1182690.3.2077_56.peg | -
4-OH-midazolam-glucuronide beta-glucuronidase | 4-OH-midazolam-glucuronide + H2O → 4-OH-midazolam + D-glucuronate | cytosol | - | 1182690.3.2077_56.peg | -
4-Hydroxydiclofenac Glucuronide beta-glucuronidase | 4-Hydroxydiclofenac Glucuronide + H2O → 4-Hydroxydiclofenac + D-glucuronate + H+ | cytosol | - | 1182690.3.2077_56.peg | -
4-Hydroxybenzyl Ketoprofen Glucuronide beta-glucuronidase | 4-Hydroxybenzyl Ketoprofen Glucuronide + H2O → 4-Hydroxybenzyl Ketoprofen + D-glucuronate + H+ | cytosol | - | 1182690.3.2077_56.peg | -
4-Hydroxy Levamisole Glucuronide beta-glucuronidase | 4-Hydroxy Levamisole Glucuronide + H2O → 4-Hydroxy Levamisole (M1) + D-glucuronate | cytosol | - | 1182690.3.2077_56.peg | -
4-Hydroxymethamphetamine Glucuronide beta-glucuronidase | 4-Hydroxymethamphetamine Glucuronide + H2O → 4-Hydroxymethamphetamine + D-glucuronate + H+ | cytosol | - | 1182690.3.2077_56.peg | -
4-Hydroxypropranolol Glucuronide beta-glucuronidase | 4-Hydroxypropranolol Glucuronide + H2O → 4-Hydroxypropanolol + D-glucuronate | cytosol | - | 1182690.3.2077_56.peg | -
4-Hydroxy Triazolam Glucuronide beta-glucuronidase | 4-Hydroxy Triazolam Glucuronide + H2O → 4-Hydroxytriazolam + D-glucuronate | cytosol | - | 1182690.3.2077_56.peg | -
4-Hydroxyvoriconazole Glucuronide beta-glucuronidase | 4-Hydroxyvoriconazole Glucuronide + H2O → 4-Hydroxyvoriconazole + D-glucuronate + H+ | cytosol | - | 1182690.3.2077_56.peg | -
Dihydrouracil Dehydrogenase (NADP) (5,6-dihydro-fluorouracil) | 5,6-Dihydro-5-fluorouracil + NADP+ ⇌ 5-Fluorouracil + H+ + NADPH | cytosol | - | 1182690.3.2681_36.peg | -
5-hydroxy-fluvastatin-glucuronide beta-glucuronidase | 5-hydroxy-fluvastatin-glucuronide + H2O → 5-hydroxy-fluvastatin + D-glucuronate | cytosol | - | 1182690.3.2077_56.peg | -
5-Hydroxy-Sulfapyridine-O-Glucuronide beta-glucuronidase | 5-Hydroxy-Sulfapyridine-O-Glucuronide + H2O → 5-Hydroxy-Sulfapyridine + D-glucuronate + H+ | cytosol | - | 1182690.3.2077_56.peg | -
6-beta-OH-gliclazide-glucuronide beta-glucuronidase | 6-beta-OH-gliclazide-glucuronide + H2O → 6-beta-OH-gliclazide + D-glucuronate | cytosol | - | 1182690.3.2077_56.peg | -
6-hydroxy-fluvastatin-glucuronide beta-glucuronidase | 6-hydroxy-fluvastatin-glucuronide + H2O → 6-hydroxy-fluvastatin + D-glucuronate | cytosol | - | 1182690.3.2077_56.peg | -
7-beta-OH-gliclazide beta-glucuronidase | 7-beta-OH-gliclazide-glucuronide + H2O → 7-beta-OH-gliclazide + D-glucuronate | cytosol | - | 1182690.3.2077_56.peg | -
7-hydroxy-Efavirenz Glucuronide beta-glucuronidase | 7-hydroxy-Efavirenz Glucuronide + H2O → 7-hydroxy-Efavirenz + D-glucuronate + H+ | cytosol | - | 1182690.3.2077_56.peg | -
8 14-Dihydroxyefavirenz Glucuronide beta-glucuronidase | 8,14-Dihydroxyefavirenz Glucuronide + H2O → 8,14-Dihydroxyefavirenz + D-glucuronate + H+ | cytosol | - | 1182690.3.2077_56.peg | -
8-hydroxy-Efavirenz Glucuronide beta-glucuronidase | 8-hydroxy-Efavirenz Glucuronide + H2O → 8-hydroxy-Efavirenz + D-glucuronate + H+ | cytosol | - | 1182690.3.2077_56.peg | -
5-aminosalicylic acid acetylation | 5-Aminosalicylic Acid (Mesalamine) + Acetyl-CoA → N-Acetyl-5-Aminosalicylic Acid + CoA | cytosol | - | 1182690.3.1975_48.peg | -
Acetaminophen glucuronide beta-glucuronidase | Acetaminophen glucuronide + H2O → acetaminophen/ paracetamol + D-glucuronate | cytosol | - | 1182690.3.2077_56.peg | -
Acetaminophen Glucuronide beta-glucuronidase | Acetaminophen Glucuronide + H2O → acetaminophen/ paracetamol + D-glucuronate | cytosol | - | 1182690.3.2077_56.peg | -
Acetyl 4-Aminobenzoylglycine Glucuronide beta-glucuronidase | Acetyl 4-Aminobenzoylglycine Glucuronide + H2O → Acetyl 4-Aminobenzoylglycine + D-glucuronate | cytosol | - | 1182690.3.2077_56.peg | -
Glycerone Phosphate Phosphohydrolase (Fostamatinib), periplasmatic | O2 [periplasm] + R788 (Fostamatinib) [periplasm] → CO2 [periplasm] + H+ [cytosol] + phosphate [cytosol] + R406 [periplasm] | several | - | - | -
4-Hydroxyalprazolam Glucuronide beta-glucuronidase | 4-Hydroxyalprazolam Glucuronide + H2O → 4-Hydroxyalprazolam + D-glucuronate | cytosol | - | 1182690.3.2077_56.peg | -
Alpha-Hydroxyalprazolam Glucuronide beta-glucuronidase | Alpha-Hydroxyalprazolam Glucuronide + H2O → Alpha-Hydroxyalprazolam + D-glucuronate | cytosol | - | 1182690.3.2077_56.peg | -
Desmethylalfentanil Glucuronide (AM14 Glucuronide) beta-glucuronidase | Desmethylalfentanil Glucuronide (AM14 Glucuronide) + H2O → Desmethylalfentanil (AM14) + D-glucuronate + H+ | cytosol | - | 1182690.3.2077_56.peg | -
AM1c-glucuronide (cyclosporine) beta-glucuronidase | AM1c-glucuronide (cyclosporine) + H2O → AM1c (cyclosporine) + D-glucuronate | cytosol | - | 1182690.3.2077_56.peg | -
N-(4-Hydroxyphenyl)Propanamide Glucuronide (AM5 Glucuronide) beta-glucuronidase | N-(4-Hydroxyphenyl)Propanamide Glucuronide (AM5 Glucuronide) + H2O → N-(4-Hydroxyphenyl)Propanamide (AM5) + D-glucuronate + H+ | cytosol | - | 1182690.3.2077_56.peg | -
Desmethylnoralfentanil Glucuronide (AM6 Glucuronide) beta-glucuronidase | Desmethylnoralfentanil Glucuronide (AM6 Glucuronide) + H2O → Desmethylnoralfentanil (AM6) + D-glucuronate + H+ | cytosol | - | 1182690.3.2077_56.peg | -
Carboxylamiodarone Glucuronide (M19) beta-glucuronidase | Carboxylamiodarone Glucuronide (M19) + H2O → Carboxylamiodarone (M12) + D-glucuronate + H+ | cytosol | - | 1182690.3.2077_56.peg | -
Amiodarone Glucuronide (M16) beta-glucuronidase | Amiodarone Glucuronide (M16) + H2O → Amiodarone + D-glucuronate + H+ | cytosol | - | 1182690.3.2077_56.peg | -
Amantadine M6 Glucuronide beta-glucuronidase | Amantadine M6 Glucuronide + H2O → Oxidation Product Of M3 M6 + D-glucuronate | cytosol | - | 1182690.3.2077_56.peg | -
4-Aminobenzoylglycine Glucuronide beta-glucuronidase | 4-Aminobenzoylglycine Glucuronide + H2O → 4-Aminobenzoylglycine + D-glucuronate | cytosol | - | 1182690.3.2077_56.peg | -
atorvastatin-acyl-glucuronide / G2 beta-glucuronidase | atorvastatin-acyl-glucuronide / G2 → atorvastatin-lactone + D-glucuronate | cytosol | - | 1182690.3.2077_56.peg | -
atorvastatin-ether-glucuronide -G1 beta-glucuronidase | atorvastatin-ether-glucuronide -G1 + 2 H2O → atorvastatin-acid + 2 D-glucuronate | cytosol | - | 1182690.3.2077_56.peg | -
atorvastatin-lactone-ether-glucuronide / G3 beta-glucuronidase | atorvastatin-lactone-ether-glucuronide / G3 + H2O → atorvastatin-lactone + D-glucuronate | cytosol | - | 1182690.3.2077_56.peg | -
Bis-(P-Hydroxy-Phenyl)-Pyridyl-2-Methane Glucuronide beta-glucuronidase | Bis-(P-Hydroxy-Phenyl)-Pyridyl-2-Methane Glucuronide + H2O → (Bis-(P-Hydroxyphenyl)-Pyridyl-2-Methane + D-glucuronate + H+ | cytosol | - | 1182690.3.2077_56.peg | -
BILR M10 beta-glucuronidase | BILR M10 + H2O → BILR 355 + D-glucuronate + H+ | cytosol | - | 1182690.3.2077_56.peg | -
BILR M12 beta-glucuronidase | BILR M12 + H2O → BILR M7 + D-glucuronate + H+ | cytosol | - | 1182690.3.2077_56.peg | -
BILR M15 beta-glucuronidase | BILR M15 + H2O → BILR M14 + D-glucuronate + H+ | cytosol | - | 1182690.3.2077_56.peg | -
BILR M16 beta-glucuronidase | BILR M16 + H2O → BILR 355 + D-glucuronate + H+ | cytosol | - | 1182690.3.2077_56.peg | -
Bosentan Glucuronide beta-glucuronidase | Bosentan Glucuronide + H2O → Bosentan + D-glucuronate + H+ | cytosol | - | 1182690.3.2077_56.peg | -
Benzoic Acid Glucuronide beta-glucuronidase | Benzoic Acid Glucuronide + H2O → benzoate + D-glucuronate + H+ | cytosol | - | 1182690.3.2077_56.peg | -
Chloramphenicol Microbiota nitroreduction, periplasmatic | Chloramphenicol [periplasm] + H+ [cytosol] + NADPH [cytosol] ⇌ H2O [cytosol] + NADP+ [cytosol] + Nitrosochloramphenicol [periplasm] | several | - | - | -
S-carboxy ibuprofen beta-glucuronidase | S-carboxy ibuprofen glucuronide + H2O → S-carboxy ibuprofen + D-glucuronate + H+ | cytosol | - | 1182690.3.2077_56.peg | -
Carbamazepine Glucuronide beta-glucuronidase | Carbamazepine Glucuronide + H2O → Carbamazepine + D-glucuronate | cytosol | - | 1182690.3.2077_56.peg | -
Cytochrome Cbb3 oxidase (Ubiquinol), periplasmatic | 4 H+ [cytosol] + 0.5 O2 [cytosol] + Ubiquinol-8 [cytosol] → H2O [cytosol] + 4 H+ [periplasm] + Ubiquinone-8 [cytosol] | several | - | - | -
CD6168 Glucuronide beta-glucuronidase | CD6168 Glucuronide + H2O → CD6168 + D-glucuronate + 2 H+ | cytosol | - | 1182690.3.2077_56.peg | -
Chloramphenicol 3-Glucuronide beta-glucuronidase | Chloramphenicol 3-Glucuronide + H2O → Chloramphenicol + D-glucuronate | cytosol | - | 1182690.3.2077_56.peg | -
Chloramphenicol Microbiota nitroreduction | Chloramphenicol + H+ + NADPH ⇌ H2O + NADP+ + Nitrosochloramphenicol | cytosol | - | 1182690.3.1318.peg | -
Carboxycelecoxib Glucuronide beta-glucuronidase | Carboxycelecoxib Glucuronide + H2O → Carboxycelecoxib + D-glucuronate + H+ | cytosol | - | 1182690.3.2077_56.peg | -
Celecoxib Glucuronide beta-glucuronidase | Celecoxib Glucuronide + H2O → Celecoxib + D-glucuronate | cytosol | - | 1182690.3.2077_56.peg | -
Clopidogrel Acyl-Beta-D-Glucuronide beta-glucuronidase | Clopidogrel Acyl-Beta-D-Glucuronide + H2O → Clopidogrel Carboxylic Acid + D-glucuronate | cytosol | - | 1182690.3.2077_56.peg | -
cerivastatin-M1-glucuronide beta-glucuronidase | cerivastatin-M1-glucuronide + H2O → cerivastatin-M1 + D-glucuronate | cytosol | - | 1182690.3.2077_56.peg | -
cerivastatin-M23-glucuronide beta-glucuronidase | cerivastatin-M23-glucuronide + H2O → cerivastatin-M23 + D-glucuronate | cytosol | - | 1182690.3.2077_56.peg | -
Clonazepam Microbiota nitroreduction | Clonazepam + 3 H+ + 3 NADPH ⇌ 7-Aminoclonazepam + 2 H2O + 3 NADP+ | cytosol | - | 1182690.3.1318.peg | -
Clonazepam Microbiota nitroreduction, periplasmatic | Clonazepam [periplasm] + 3 H+ [cytosol] + 3 NADPH [cytosol] ⇌ 7-Aminoclonazepam [periplasm] + 2 H2O [cytosol] + 3 NADP+ [cytosol] | several | - | - | -
Deaminated Amiodarone Glucuronide (M14) beta-glucuronidase | Deaminated Amiodarone Glucuronide (M14) + H2O → Deaminated Amiodarone (M5) + D-glucuronate | cytosol | - | 1182690.3.2077_56.peg | -
Diclofenac Acyl Glucuronide beta-glucuronidase | Diclofenac Acyl Glucuronide + H2O → Diclofenac + D-glucuronate + H+ | cytosol | - | 1182690.3.2077_56.peg | -
Di-N-Desethylamiodarone Glucuronide Conjugate (DDEA_Glc) beta-glucuronidase | Di-N-Desethylamiodarone Glucuronide Conjugate (DDEA_Glc) + H2O → Di-N-Desethylamiodarone (DDEA) + D-glucuronate | cytosol | - | 1182690.3.2077_56.peg | -
Desmethylastemozole Glucuronide beta-glucuronidase | Desmethylastemozole Glucuronide + H2O → Desmethylastemizole + D-glucuronate | cytosol | - | 1182690.3.2077_56.peg | -
Digoxin 16-Glucuronide beta-glucuronidase | Digoxin 16-Glucuronide + H2O → Digoxin + D-glucuronate + H+ | cytosol | - | 1182690.3.2077_56.peg | -
Deleobuvir Glucuronide beta-glucuronidase | Deleobuvir Glucuronide + H2O → Deleobuvir + D-glucuronate + 2 H+ | cytosol | - | 1182690.3.2077_56.peg | -
Donepezil Metabolite M11 beta-glucuronidase | Donepezil Metabolite M11 + H2O → 6-O-Desmethyldonepezil + D-glucuronate | cytosol | - | 1182690.3.2077_56.peg | -
Donepezil Metabolite M12 beta-glucuronidase | Donepezil Metabolite M12 + H2O → 5-O-Desmethyl Donepezil + D-glucuronate | cytosol | - | 1182690.3.2077_56.peg | -
Donepezil Metabolite M13 beta-glucuronidase | Donepezil Metabolite M13 + H2O → Donepezil Metabolite M9 + D-glucuronate | cytosol | - | 1182690.3.2077_56.peg | -
Donepezil Metabolite M14 beta-glucuronidase | Donepezil Metabolite M14 + H2O → Donepezil Metabolite M9 + D-glucuronate | cytosol | - | 1182690.3.2077_56.peg | -
Etravarine Dihydroxylated Glucuronide beta-glucuronidase | Etravarine Dihydroxylated Glucuronide + H2O → Etravarine Dihydroxylated (M4, M5, M6) + D-glucuronate + H+ | cytosol | - | 1182690.3.2077_56.peg | -
Dihydroxyvoriconazole Glucuronide beta-glucuronidase | Dihydroxyvoriconazole Glucuronide + H2O → Dihydroxyvoriconazole + D-glucuronate + H+ | cytosol | - | 1182690.3.2077_56.peg | -
Dextrorphan O-Glucuronide beta-glucuronidase | Dextrorphan O-Glucuronide + H2O → Dextrorphan + D-glucuronate + H+ | cytosol | - | 1182690.3.2077_56.peg | -
Efavirenz Glucuronide beta-glucuronidase | Efavirenz Glucuronide + H2O → Efavirenz + D-glucuronate + H+ | cytosol | - | 1182690.3.2077_56.peg | -
Eltrombopag Glucuronide (M2) beta-glucuronidase | Eltrombopag Glucuronide (M2) + H2O → Eltrombopag + D-glucuronate + H+ | cytosol | - | 1182690.3.2077_56.peg | -
Eltrombopag M4 (Glucuronide Conjugate) beta-glucuronidase | Eltrombopag M4 (Glucuronide Conjugate) + H2O → D-glucuronate + H+ + Sb_Y (Intermediate Of M4) | cytosol | - | 1182690.3.2077_56.peg | -
Estradiol-17-glucuronide beta-glucuronidase | 17beta-estradiol 3-glucosiduronic acid + H2O → Estradiol c + D-glucuronate + H+ | cytosol | - | 1182690.3.2077_56.peg | -
Estriol-16-glucuronide beta-glucuronidase | 16-Glucuronide-estriol + H2O → Estriol c + D-glucuronate + H+ | cytosol | - | 1182690.3.2077_56.peg | -
Estrone-3-glucuronide beta-glucuronidase | estrone 3-glucosiduronic acid + H2O → Estrone cytosol + D-glucuronate + H+ | cytosol | - | 1182690.3.2077_56.peg | -
Ezetimibe Glucuronide beta-glucuronidase | Ezetimibe Glucuronide + H2O → Ezetimibe + D-glucuronate | cytosol | - | 1182690.3.2077_56.peg | -
Cytosine Deaminase (5-Fluorocytosine) | 5-Fluorocytosine + H2O + H+ → 5-Fluorouracil + Ammonium | cytosol | - | 1182690.3.898.peg | -
Cytosine Deaminase (5-Fluorocytosine), periplasmatic | 5-Fluorocytosine + H2O + H+ → 5-Fluorouracil + Ammonium | periplasm | - | - | -
fluvstatin-glucuronide beta-glucuronidase | fluvstatin-glucuronide + H2O → fluvastatin + D-glucuronate | cytosol | - | 1182690.3.2077_56.peg | -
des-isopropyl-dihydro-fluvastatin-tetranor-glucuronide beta-glucuronidase | des-isopropyl-dihydro-fluvastatin-tetranor-glucuronide + H2O → des-isopropyl-dihydro-fluvastatin-tetranor + D-glucuronate | cytosol | - | 1182690.3.2077_56.peg | -
Galantamine Glucuronide beta-glucuronidase | Galantamine Glucuronide + H2O → D-glucuronate + Galantamine | cytosol | - | 1182690.3.2077_56.peg | -
Gemfibrozil 1-O-Beta-Glucuronide beta-glucuronidase | Gemfibrozil 1-O-Beta-Glucuronide + H2O → D-glucuronate + Gemfibrozil + H+ | cytosol | - | 1182690.3.2077_56.peg | -
M3 Glucuronide beta-glucuronidase | M3 Glucuronide + H2O → D-glucuronate + Gemfibrozil M3 (Benzoic Acid Metabolite) + H+ | cytosol | - | 1182690.3.2077_56.peg | -
M2 Glucuronide beta-glucuronidase | M2 Glucuronide + H2O → D-glucuronate + Gemfibrozil M2 (Benzyl Alcohol Metabolite) + H+ | cytosol | - | 1182690.3.2077_56.peg | -
M1 Glucuronide beta-glucuronidase | M1 Glucuronide + H2O → D-glucuronate + Gemfibrozil M1 (4-Ring Hydroxylated Metabolite) + H+ | cytosol | - | 1182690.3.2077_56.peg | -
glucuronide-thiomethyl-acetaminophen conjugate beta-glucuronidase | glucuronide-thiomethyl-acetaminophen conjugate + H2O → D-glucuronate + thiomethyl-conjugate-acetaminophen | cytosol | - | 1182690.3.2077_56.peg | -
H+/K+ Gastric/Non-Gastric P-ATPase And ABC ATPase, periplasmatic | ATP [cytosol] + H2O [cytosol] + potassium [periplasm] → ADP [cytosol] + H+ [periplasm] + potassium [cytosol] + phosphate [cytosol] | several | 3.6.3.10, 3.6.3.12 | - | -
Hesperetin 3 7-Diglucuronide beta-glucuronidase | H2O + Hesperetin 3,7-Diglucuronide → D-glucuronate + Hesperetin 7-O-Glucuronide (Aglycone Of Hesperidin) | cytosol | - | 1182690.3.2077_56.peg | -
Hesperetin 7-O-Glucuronide (Aglycone Of Hesperidin) beta-glucuronidase | H2O + Hesperetin 7-O-Glucuronide (Aglycone Of Hesperidin) → D-glucuronate + Hesperetin | cytosol | - | 1182690.3.2077_56.peg | -
Hesperetin 3 7-Diglucuronide beta-glucuronidase | H2O + Hesperetin 3,7-Diglucuronide → D-glucuronate + Hesperetin 3-O-Glucuronide (Aglycone Of Hesperidin) | cytosol | - | 1182690.3.2077_56.peg | -
Hesperetin 3-O-Glucuronide (Aglycone Of Hesperidin) beta-glucuronidase | H2O + Hesperetin 3-O-Glucuronide (Aglycone Of Hesperidin) → D-glucuronate + Hesperetin | cytosol | - | 1182690.3.2077_56.peg | -
Hesperetin 3-O-Glucuronide 7-Sulfate beta-glucuronidase | H2O + Hesperetin 3-O-Glucuronide 7-Sulfate → D-glucuronate + H+ + Hesperetin 7-O-Sulfate | cytosol | - | 1182690.3.2077_56.peg | -
Hesperetin 7-O-Glucuronide 3-Sulfate beta-glucuronidase | H2O + Hesperetin 7-O-Glucuronide 3-Sulfate → D-glucuronate + H+ + Hesperetin 3-O-Sulfate | cytosol | - | 1182690.3.2077_56.peg | -
ibuprofen acyl glucuronide beta-glucuronidase | H2O + ibuprofen acyl glucuronide → D-glucuronate + H+ + ibuprofen-S | cytosol | - | 1182690.3.2077_56.peg | -
Indomethacin Glucuronide beta-glucuronidase | H2O + Indomethacin Glucuronide → D-glucuronate + H+ + Indomethacin | cytosol | - | 1182690.3.2077_56.peg | -
Indanyl Glucuronide M1 beta-glucuronidase | H2O + Indanyl Glucuronide M1 → D-glucuronate + H+ + Indinavir | cytosol | - | 1182690.3.2077_56.peg | -
5-aminosalicylic acid acetylation | Acetyl-CoA + Isoniazid ⇌ N-Acetylisoniazid + CoA | cytosol | - | 1182690.3.1975_48.peg | -
Isosorbide 5-Mononitrate 2-Beta-D-Glucuronide beta-glucuronidase | H2O + Isosorbide 5-Mononitrate 2-Beta-D-Glucuronide → D-glucuronate + Isosorbide 5-Mononitrate | cytosol | - | 1182690.3.2077_56.peg | -
Ketoprofen Glucuronide beta-glucuronidase | H2O + Ketoprofen Glucuronide → D-glucuronate + H+ + Ketoprofen (2-(3-Benzoylphenyl)Propionic Acid) | cytosol | - | 1182690.3.2077_56.peg | -
Losartan-N1-glucuronide beta-glucuronidase | H2O + Losartan-N1-glucuronide → D-glucuronate + H+ + Losartan | cytosol | - | 1182690.3.2077_56.peg | -
Losartan-M4 (glucuronide derivative) beta-glucuronidase | H2O + Losartan-M4 (glucuronide derivative) → D-glucuronate + H+ + Losartan-E3174/ losartan-M6 | cytosol | - | 1182690.3.2077_56.peg | -
Losartan-N2-glucuronide / Losartan-M7 beta-glucuronidase | H2O + Losartan-N2-glucuronide / Losartan-M7 → D-glucuronate + H+ + Losartan | cytosol | - | 1182690.3.2077_56.peg | -
Midazolam-glucuronide beta-glucuronidase | H2O + Midazolam-Glucuronide → D-glucuronate + H+ + Midazolam | cytosol | - | 1182690.3.2077_56.peg | -
Midazolam Glucuronide beta-glucuronidase | H2O + Midazolam Glucuronide → D-glucuronate + Midazolam | cytosol | - | 1182690.3.2077_56.peg | -
Misonidazole Glucuronide beta-glucuronidase | H2O + Misonidazole Glucuronide → D-glucuronate + Misonidazole | cytosol | - | 1182690.3.2077_56.peg | -
Morphine 3-Glucuronide beta-glucuronidase | H2O + Morphine 3-Glucuronide → D-glucuronate + H+ + Morphine | cytosol | - | 1182690.3.2077_56.peg | -
Morphine 6-Glucuronide beta-glucuronidase | H2O + Morphine 6-Glucuronide → D-glucuronate + H+ + Morphine | cytosol | - | 1182690.3.2077_56.peg | -
Metronidazole Beta-D-Glucuronide beta-glucuronidase | H2O + Metronidazole Beta-D-Glucuronide → D-glucuronate + Metronidazole | cytosol | - | 1182690.3.2077_56.peg | -
Nisoldipine (M5) Glucuronide beta-glucuronidase | H2O + Nisoldipine (M5) Glucuronide → D-glucuronate + H+ + Nisoldipine (M5) | cytosol | - | 1182690.3.2077_56.peg | -
Norverapamil Glucuronide beta-glucuronidase | H2O + H+ + Norverapamil Glucuronide → D-glucuronate + Norverapamil | cytosol | - | 1182690.3.2077_56.peg | -
beta-glucuronidase reaction product export Norverapamil, periplasmatic | Norverapamil [cytosol] → Norverapamil [periplasm] | several | - | - | -
Nitrazepam Microbiota nitroreduction | 3 H+ + 3 NADPH + Nitrazepam, Benzalin, Neozepam ⇌ 7-Amino Nitrozepam + 2 H2O + 3 NADP+ | cytosol | - | 1182690.3.1318.peg | -
Nitrazepam Microbiota nitroreduction, irreversible, periplasmatic | 3 H+ [periplasm] + 3 NADPH [cytosol] + Nitrazepam, Benzalin, Neozepam [periplasm] → 7-Amino Nitrozepam [periplasm] + 2 H2O [periplasm] + 3 NADP+ [cytosol] | several | - | - | -
N-Hydroxylated Phenacetin Glucuronide beta-glucuronidase | N-Hydroxylated Phenacetin Glucuronide + H2O → N-Hydroxylated Phenacetin + D-glucuronate | cytosol | - | 1182690.3.2077_56.peg | -
O-Desmethylepigalantamine Glucuronide beta-glucuronidase | H2O + O-Desmethylepigalantamine Glucuronide → D-glucuronate + O-Desmethylepigalantamine | cytosol | - | 1182690.3.2077_56.peg | -
O-Desmethylgalantamine Glucuronide beta-glucuronidase | H2O + O-Desmethylgalantamine Glucuronide → D-glucuronate + O-Desmethylgalantamine | cytosol | - | 1182690.3.2077_56.peg | -
Etravarine Monohydroxylated Glucuronide (M7) beta-glucuronidase | H2O + Etravarine Monohydroxylated Glucuronide (M7) → D-glucuronate + H+ + Etravarine Monohydroxylated (M1, M2, M3) | cytosol | - | 1182690.3.2077_56.peg | -
Phenobarbital O-Glucuronide beta-glucuronidase | H2O + Phenobarbital O-Glucuronide → D-glucuronate + P-Hydroxyphenobarbital | cytosol | - | 1182690.3.2077_56.peg | -
3-(3-Hydroxyphenyl)Propionate Glucuronide beta-glucuronidase | H2O + 3-(3-Hydroxyphenyl)Propionate Glucuronide → D-glucuronate + p-hydroxyphenylpropionic acid | cytosol | - | 1182690.3.2077_56.peg | -
Phenacetin Glucuronide beta-glucuronidase | H2O + Phenacetin Glucuronide → N-Hydroxylated Phenacetin + D-glucuronate | cytosol | - | 1182690.3.2077_56.peg | -
Probenecid Acyl Beta-D-Glucuronide beta-glucuronidase | H2O + Probenecid Acyl Beta-D-Glucuronide → D-glucuronate + H+ + Probenecid | cytosol | - | 1182690.3.2077_56.peg | -
Prontosil Glucuronide beta-glucuronidase | H2O + Prontosil Glucuronide → D-glucuronate + Prontosil | cytosol | - | 1182690.3.2077_56.peg | -
Propranolol Glucuronide beta-glucuronidase | H2O + Propranolol Glucuronide → D-glucuronate + Propranolol | cytosol | - | 1182690.3.2077_56.peg | -
Paroxetine Mii Glucuronide beta-glucuronidase | H2O + Paroxetine Mii Glucuronide → D-glucuronate + H+ + Paroxetine Mii | cytosol | - | 1182690.3.2077_56.peg | -
Paroxetine Mi Glucuronide beta-glucuronidase | H2O + Paroxetine Mi Glucuronide → D-glucuronate + H+ + Paroxetine Mi | cytosol | - | 1182690.3.2077_56.peg | -
pitavastatin-glucuronide beta-glucuronidase | 2 H2O + pitavastatin-glucuronide → 2 D-glucuronate + 2 H+ + pitavastatin | cytosol | - | 1182690.3.2077_56.peg | -
pravastatin glucuronide beta-glucuronidase | H2O + pravastatin glucuronide → D-glucuronate + pravastatin | cytosol | - | 1182690.3.2077_56.peg | -
Lactam N-Glucuronide Of R406 beta-glucuronidase | H2O + Lactam N-Glucuronide Of R406 → D-glucuronate + H+ + R406 | cytosol | - | 1182690.3.2077_56.peg | -
Glucuronide R529 beta-glucuronidase | H2O + Glucuronide R529 → D-glucuronate + H+ + R529 | cytosol | - | 1182690.3.2077_56.peg | -
Regorafenib-glucuronide beta-glucuronidase | H2O + regorafenib-N-ß-glucuronide → D-glucuronate + H+ + Regorafenib | cytosol | - | 1182690.3.2077_56.peg | -
Repaglinide Acyl-Beta-D-Glucuronide beta-glucuronidase | H2O + Repaglinide Acyl-Beta-D-Glucuronide → D-glucuronate + H+ + Repaglinide | cytosol | - | 1182690.3.2077_56.peg | -
SKF 104557 Carbamyl Glucuronide beta-glucuronidase | H2O + SKF 104557 Carbamyl Glucuronide → CO2 + D-glucuronate + H+ + SKF 104557 (N-Despropyl Ropinirole) | cytosol | - | 1182690.3.2077_56.peg | -
SKF 96990 Glucuronide beta-glucuronidase | H2O + SKF 96990 Glucuronide → D-glucuronate + SKF 96990 | cytosol | - | 1182690.3.2077_56.peg | -
SKF 89124 Glucuronide beta-glucuronidase | H2O + SKF 89124 Glucuronide → D-glucuronate + Hydroxy Ropinirole | cytosol | - | 1182690.3.2077_56.peg | -
rosuvastatin-glucuronide beta-glucuronidase | 2 H2O + rosuvastatin-glucuronide → 2 D-glucuronate + 2 H+ + rosuvastatin | cytosol | - | 1182690.3.2077_56.peg | -
R-6-Hydroxywarfarin Glucuronate beta-glucuronidase | R-6-Hydroxywarfarin Glucuronate + H2O → R-6-Hydroxywarfarin + D-glucuronate + 2 H+ | cytosol | - | 1182690.3.2077_56.peg | -
R-7-Hydroxy Warfarin Glucuronate beta-glucuronidase | R-7-Hydroxy Warfarin Glucuronate + H2O → R-7-Hydroxywarfarin + D-glucuronate + 2 H+ | cytosol | - | 1182690.3.2077_56.peg | -
R-8-Hydroxywarfarin Glucuronate beta-glucuronidase | R-8-Hydroxywarfarin Glucuronate + H2O → R-8-Hydroxywarfarin + D-glucuronate + 2 H+ | cytosol | - | 1182690.3.2077_56.peg | -
SCH 488128 beta-glucuronidase | H2O + SCH 488128 → Ezetimibe + D-glucuronate | cytosol | - | 1182690.3.2077_56.peg | -
SCH 57871 Glucuronide beta-glucuronidase | H2O + SCH 57871 Glucuronide → D-glucuronate + SCH 57871 | cytosol | - | 1182690.3.2077_56.peg | -
Nw 1689 Acyl Glucuronide beta-glucuronidase | H2O + Nw 1689 Acyl Glucuronide → D-glucuronate + H+ + Nw 1689 (N-Dealkylated Safinamide) | cytosol | - | 1182690.3.2077_56.peg | -
Sulfathiazole Glucuronide beta-glucuronidase | H2O + Sulfathiazole Glucuronide → D-glucuronate + Sulfathiazole | cytosol | - | 1182690.3.2077_56.peg | -
simvastatin-acyl-glucuronide beta-glucuronidase | H2O + simvastatin-acyl-glucuronide → D-glucuronate + H+ + simvastatin dihydroxy acid form | cytosol | - | 1182690.3.2077_56.peg | -
2-Sulfamoylacetylphenol Glucuronide beta-glucuronidase | H2O + 2-Sulfamoylacetylphenol Glucuronide → D-glucuronate + H+ + 2-Sulfamoylacetylphenol | cytosol | - | 1182690.3.2077_56.peg | -
SN38 glucuronide beta-glucuronidase | H2O + SN38 glucuronide → D-glucuronate + H+ + SN-38 | cytosol | - | 1182690.3.2077_56.peg | -
Sulfinpyrazone Glucuronide beta-glucuronidase | H2O + Sulfinpyrazone Glucuronide → D-glucuronate + Sulfinpyrazone | cytosol | - | 1182690.3.2077_56.peg | -
Sulfinpyrazone Sulfone Glucuronide beta-glucuronidase | H2O + Sulfinpyrazone Sulfone Glucuronide → D-glucuronate + Sulfinpyrazone Sulfone | cytosol | - | 1182690.3.2077_56.peg | -
Sitagliptin M3 (Ether Glucuronide Conjugate Of A Hydroxylated Derivative) beta-glucuronidase | H2O + Sitagliptin M3 (Ether Glucuronide Conjugate Of A Hydroxylated Derivative) → D-glucuronate + Sitagliptin | cytosol | - | 1182690.3.2077_56.peg | -
Sitagliptin M4 (N-Carbomyl Glucuronide Conjugate) beta-glucuronidase | H2O + H+ + Sitagliptin M4 (N-Carbomyl Glucuronide Conjugate) → CO2 + D-glucuronate + Sitagliptin | cytosol | - | 1182690.3.2077_56.peg | -
S-4-Hydroxywarfarin Glucuronate beta-glucuronidase | S-4-Hydroxywarfarin Glucuronate + H2O → S-4-Hydroxywarfarin + D-glucuronate + 2 H+ | cytosol | - | 1182690.3.2077_56.peg | -
S-6-Hydroxywarfarin Glucuronate beta-glucuronidase | S-6-Hydroxywarfarin Glucuronate + H2O → S-6-Hydroxywarfarin + D-glucuronate + 2 H+ | cytosol | - | 1182690.3.2077_56.peg | -
N-(2-Methyl-3-Chlorophenyl)-Anthranilic Acid beta-glucuronidase | H2O + N-(2-Methyl-3-Chlorophenyl)-Anthranilic Acid → D-glucuronate + H+ + Tolfenamic Acid | cytosol | - | 1182690.3.2077_56.peg | -
Troglitazone Glucuronide beta-glucuronidase | H2O + Troglitazone Glucuronide → D-glucuronate + Troglitazone | cytosol | - | 1182690.3.2077_56.peg | -
NAD(P) transhydrogenase, periplasmatic | 2 H+ [periplasm] + NADH [cytosol] + NADP+ [cytosol] → 2 H+ [cytosol] + NAD+ [cytosol] + NADPH [cytosol] | several | 1.6.1.1 | - | -
N-(2-Hydroxymethyl-3-Chlorophenyl)-Anthranilic Acid beta-glucuronidase | H2O + N-(2-Hydroxymethyl-3-Chlorophenyl)-Anthranilic Acid → D-glucuronate + H+ + Tolfenamic Acid 2 | cytosol | - | 1182690.3.2077_56.peg | -
N-(2-Hydroxymethyl-3-Chloro-4-Hydroxyphenyl)-Anthranilic Acid beta-glucuronidase | H2O + N-(2-Hydroxymethyl-3-Chloro-4-Hydroxyphenyl)-Anthranilic Acid → D-glucuronate + H+ + Tolfenamic Acid 2A | cytosol | - | 1182690.3.2077_56.peg | -
N-(2-Formyl-3-Chlorophenyl) Anthranilic Acid beta-glucuronidase | H2O + N-(2-Formyl-3-Chlorophenyl) Anthranilic Acid → D-glucuronate + H+ + Tolfenamic Acid 3 | cytosol | - | 1182690.3.2077_56.peg | -
Tolfenamic Acid M4A beta-glucuronidase | H2O + Tolfenamic Acid M4A → D-glucuronate + H+ + Tolfenamic Acid 1A | cytosol | - | 1182690.3.2077_56.peg | -
N-(2-Methyl-3- Chloro-4-Hydroxyphenyl)-Anthranilic Acid beta-glucuronidase | H2O + N-(2-Methyl-3- Chloro-4-Hydroxyphenyl)-Anthranilic Acid → D-glucuronate + H+ + Tolfenamic Acid 1A | cytosol | - | 1182690.3.2077_56.peg | -
Tolfenamic Acid M5A beta-glucuronidase | H2O + Tolfenamic Acid M5A → D-glucuronate + Tolfenamic Acid 1B | cytosol | - | 1182690.3.2077_56.peg | -
Tolfenamic Acid M5B beta-glucuronidase | H2O + Tolfenamic Acid M5B → D-glucuronate + N-(2-Methyl-3-Chloro-5-Hydroxyphenyl)-Anthranilic Acid | cytosol | - | 1182690.3.2077_56.peg | -
N-(2-Methyl-3-Chloro-5-Hydroxyphenyl)-Anthranilic Acid beta-glucuronidase | H2O + N-(2-Methyl-3-Chloro-5-Hydroxyphenyl)-Anthranilic Acid → D-glucuronate + H+ + Tolfenamic Acid 1B | cytosol | - | 1182690.3.2077_56.peg | -
N-(2-Carboxy-3-Chlorophenyl)-Anthranilic Acid beta-glucuronidase | H2O + N-(2-Carboxy-3-Chlorophenyl)-Anthranilic Acid → D-glucuronate + H+ + Tolfenamic Acid 4 | cytosol | - | 1182690.3.2077_56.peg | -
N-(2-Methyl-3-Chloro-4-Metoxyphenyl)-Anthranilic Acid beta-glucuronidase | H2O + N-(2-Methyl-3-Chloro-4-Metoxyphenyl)-Anthranilic Acid → D-glucuronate + H+ + Tolfenamic Acid 1X | cytosol | - | 1182690.3.2077_56.peg | -
Telmisartan Glucuronide beta-glucuronidase | H2O + Telmisartan Glucuronide → D-glucuronate + H+ + Telmisartan | cytosol | - | 1182690.3.2077_56.peg | -
Tolcapone N-Acetyl Amino Glucuronide beta-glucuronidase | H2O + Tolcapone N-Acetyl Amino Glucuronide → D-glucuronate + Tolcapone N-Acetyl Amino Metabolite | cytosol | - | 1182690.3.2077_56.peg | -
Tolcapone Amine Glucuronide beta-glucuronidase | H2O + Tolcapone Amine Glucuronide → D-glucuronate + Tolcapone Amine Derivative | cytosol | - | 1182690.3.2077_56.peg | -
Tolcapone 3-Beta-D-Glucuronide beta-glucuronidase | H2O + Tolcapone 3-Beta-D-Glucuronide → D-glucuronate + Tolcapone | cytosol | - | 1182690.3.2077_56.peg | -
Tempol 1-O-Glucuronide And 4-O-Glucoside beta-glucuronidase | H2O + Tempol 1-O-Glucuronide And 4-O-Glucoside → D-glucuronate + H+ + Tempol 4-O-Glucoside | cytosol | - | 1182690.3.2077_56.peg | -
Tempol 4-O-Glucuronide beta-glucuronidase | H2O + Tempol 4-O-Glucuronide → D-glucuronate + H+ + Tempol Hydroxylamine | cytosol | - | 1182690.3.2077_56.peg | -
thiomethyl-sulphoxide-acetaminophen-glucuronide beta-glucuronidase | H2O + thiomethyl-sulphoxide-acetaminophen-glucuronide → D-glucuronate + thiomethyl-sulphoxide-conjugate-acetaminophen | cytosol | - | 1182690.3.2077_56.peg | -
Eltrombopag M3 (Glucuronide Conjugate) beta-glucuronidase | 2 S-Adenosyl-L-homocysteine + Eltrombopag M3 (Glucuronide Conjugate) + 4 H+ + 2 NADH → 2 S-Adenosyl-L-methionine + D-glucuronate + 2 NAD+ + Sb-611855 (Intermediate Of M3) | cytosol | - | 1182690.3.2077_56.peg | -
glucuronide-conjugate of 3-methoxy-acetaminophen beta-glucuronidase | S-Adenosyl-L-methionine + glucuronide-conjugate of 3-methoxy-acetaminophen + H2O → 3-methoxy-acetaminophen + S-Adenosyl-L-homocysteine + D-glucuronate + H+ | cytosol | - | 1182690.3.2077_56.peg | -

Subsystem: Drug metabolism